Acylglycerides metabolism in Homo sapiens
Subsystem of blankName (saracardoso/Metabolic_Models), a genome-scale metabolic model of Homo sapiens. It holds 21 reactions and 39 genes.

- chylomicron → chylomicron remnant + 77243 TAG-chylomicron pool in the extracellular. MAR00001 (EC 3.1.1.34, 3.1.1.23), encoded by MGLL or ABHD12 or SDC1 or HSPG2 or ABHD6 or LPL or GPIHBP1. PMID 3942763, 1279089, 5057882, 8728311, 16200213. Closed in the default model.
- H2O + TAG-chylomicron pool → 1,2-diacylglycerol-chylomicron pool + fatty acid-chylomicron pool in the extracellular. MAR00002 (EC 3.1.1.34), encoded by LPL. Closed in the default model.
- 1,2-diacylglycerol-chylomicron pool + H2O → 1-acylglycerol-chylomicron pool + fatty acid-chylomicron pool in the extracellular. MAR00003 (EC 3.1.1.3), encoded by PNPLA4 or LIPE or PNPLA3 or LIPG or AADAC or DAGLA or DAGLB or LIPC or CEL or PNLIP or PNPLA2 or LIPF or PNLIPRP1 or PNLIPRP3 or PNLIPRP2. PMID 11040182, 1379598, 11812220, 15224187. Closed in the default model.
- 1-acylglycerol-chylomicron pool + H2O → glycerol + fatty acid-chylomicron pool in the cytosol. MAR00005 (EC 3.1.1.23), encoded by MGLL or ABHD12 or ABHD6. PMID 2318975, 15272052, 8526865, 889853, 9341166. Closed in the default model.
- FAD + sn-glycerol-3-phosphate → DHAP + FADH2 in the mitochondria. MAR00449 (EC 1.1.5.3), encoded by GPD2. PMID 7821823, 8687421, 8163052. Closed in the default model.
- 1,2-diacylglycerol-LD-PI pool + H2O → 1-acylglycerol-LD-PI pool + H+ + fatty acid pool in the cytosol. MAR00668 (EC 3.1.1.3), encoded by PNPLA4 or LIPE or PNPLA3 or LIPG or AADAC or DAGLA or DAGLB or LIPC or CEL or PNLIP or PNPLA2 or LIPF or PNLIPRP1 or PNLIPRP3 or PNLIPRP2. PMID 11812220, 15224187.
- 1-acylglycerol-LD-PI pool + H2O → glycerol + H+ + fatty acid pool in the cytosol. MAR00683 (EC 3.1.1.23), encoded by MGLL or ABHD12 or ABHD6. PMID 15272052, 8526865, 889853, 9341166.
- 1,2-diacylglycerol-LD-PC pool + H2O → 1-acylglycerol-LD-PC pool + H+ + fatty acid pool in the cytosol. MAR00669 (EC 3.1.1.3), encoded by PNPLA4 or LIPE or PNPLA3 or LIPG or AADAC or DAGLA or DAGLB or LIPC or CEL or PNLIP or PNPLA2 or LIPF or PNLIPRP1 or PNLIPRP3 or PNLIPRP2. PMID 11812220, 15224187.
- 1-acylglycerol-LD-PC pool + H2O → glycerol + H+ + fatty acid pool in the cytosol. MAR00680 (EC 3.1.1.23), encoded by MGLL or ABHD12 or ABHD6. PMID 15272052, 8526865, 889853, 9341166. Closed in the default model.
- 1,2-diacylglycerol-LD-PE pool + H2O → 1-acylglycerol-LD-PE pool + H+ + fatty acid pool in the cytosol. MAR00670 (EC 3.1.1.3), encoded by PNPLA4 or LIPE or PNPLA3 or LIPG or AADAC or DAGLA or DAGLB or LIPC or CEL or PNLIP or PNPLA2 or LIPF or PNLIPRP1 or PNLIPRP3 or PNLIPRP2. PMID 11812220, 15224187.
- 1-acylglycerol-LD-PE pool + H2O → glycerol + H+ + fatty acid pool in the cytosol. MAR00681 (EC 3.1.1.23), encoded by MGLL or ABHD12 or ABHD6. PMID 15272052, 8526865, 889853, 9341166. Closed in the default model.
- 1,2-diacylglycerol-LD-PS pool + H2O → 1-acylglycerol-LD-PS pool + H+ + fatty acid pool in the cytosol. MAR00671 (EC 3.1.1.3), encoded by PNPLA4 or LIPE or PNPLA3 or LIPG or AADAC or DAGLA or DAGLB or LIPC or CEL or PNLIP or PNPLA2 or LIPF or PNLIPRP1 or PNLIPRP3 or PNLIPRP2. PMID 11812220, 15224187.
- 1-acylglycerol-LD-PS pool + H2O → glycerol + H+ + fatty acid pool in the cytosol. MAR00682 (EC 3.1.1.23), encoded by MGLL or ABHD12 or ABHD6. PMID 15272052, 8526865, 889853, 9341166. Closed in the default model.
- 1,2-diacylglycerol-LD-SM pool + H2O → 1-acylglycerol-LD-SM pool + H+ + fatty acid pool in the cytosol. MAR00672 (EC 3.1.1.3), encoded by PNPLA4 or LIPE or PNPLA3 or LIPG or AADAC or DAGLA or DAGLB or LIPC or CEL or PNLIP or PNPLA2 or LIPF or PNLIPRP1 or PNLIPRP3 or PNLIPRP2. PMID 11812220, 15224187.
- 1-acylglycerol-LD-SM pool + H2O → glycerol + H+ + fatty acid pool in the cytosol. MAR00684 (EC 3.1.1.23), encoded by MGLL or ABHD12 or ABHD6. PMID 15272052, 8526865, 889853, 9341166. Closed in the default model.
- DHAP + acyl-CoA pool → acylglycerone-phosphate + CoA in the cytosol. MAR07588 (EC 2.3.1.42), encoded by GNPAT. Closed in the default model.
- 1,2-diacylglycerol-LD-TAG pool + ATP → ADP + H+ + phosphatidate-LD-TAG pool in the cytosol. MAR00604 (EC 2.7.1.107), encoded by DGKG or DGKA or DGKD or DGKH or DGKB or DGKQ or DGKZ or DGKE or DGKI or DGKK. Closed in the default model.
- 1,2-diacylglycerol-LD-TAG pool + acyl-CoA pool → CoA + TAG-LD pool in the cytosol. MAR00605 (EC 2.3.1.20, 2.3.1.22), encoded by DGAT2 or MOGAT3 or MOGAT1 or MOGAT2 or DGAT1. PMID 9789033. Closed in the default model.
- H2O + TAG-LD pool → 1,2-diacylglycerol-LD-TAG pool + H+ + fatty acid pool in the cytosol. MAR00665 (EC 3.1.1.3), encoded by PNPLA4 or LIPE or PNPLA3 or LIPG or AADAC or DAGLA or DAGLB or LIPC or CEL or PNLIP or PNPLA2 or LIPF or PNLIPRP1 or PNLIPRP3 or PNLIPRP2. PMID 11812220, 15224187. Closed in the default model.
- 1,2-diacylglycerol-LD-TAG pool + H2O → 1-acylglycerol-LD-TG1 pool + H+ + fatty acid pool in the cytosol. MAR00667 (EC 3.1.1.3), encoded by PNPLA4 or LIPE or PNPLA3 or LIPG or AADAC or DAGLA or DAGLB or LIPC or CEL or PNLIP or PNPLA2 or LIPF or PNLIPRP1 or PNLIPRP3 or PNLIPRP2. PMID 11812220, 15224187.
- 1-acylglycerol-LD-TG1 pool + H2O → glycerol + H+ + fatty acid pool in the cytosol. MAR00679 (EC 3.1.1.23), encoded by MGLL or ABHD12 or ABHD6. PMID 15272052, 8526865, 889853, 9341166. Closed in the default model.

Genes: MGLL, ABHD12, SDC1, HSPG2, ABHD6, LPL, GPIHBP1, PNPLA4, LIPE, PNPLA3, LIPG, AADAC, DAGLA, DAGLB, LIPC, CEL, PNLIP, PNPLA2, LIPF, PNLIPRP1, PNLIPRP3, PNLIPRP2, GPD2, DGKG, DGKA, DGKD, DGKH, DGKB, DGKQ, DGKZ, DGKE, DGKI, DGKK, DGAT2, MOGAT3, MOGAT1, MOGAT2, DGAT1, GNPAT